Organism: Saccharomyces cerevisiae S288C
Source: YMDB

Proteins:
Probable 1-acyl-sn-glycerol-3-phosphate acyltransferase (SLC1, YDL052C, P33333); Glycerol-3-phosphate O-acyltransferase 1 (GPT1, YBL011W, P32784); Glycerol-3-phosphate O-acyltransferase 2 (GPT2, YKR067W, P36148); Lysophospholipid acyltransferase (ALE1, YOR175C, Q08548); CDP-diacylglycerol--glycerol-3-phosphate 3-phosphatidyltransferase (PGS1, YCL004W, P25578); Phosphatidate cytidylyltransferase (CDS1, YBR029C, P38221); Cardiolipin synthase (CRD1, YDL142C, Q07560); Lipase 5 (TGL5, YOR081C, Q12043); Lipase 4 (TGL4, YKR089C, P36165); Phosphatidylglycerophosphatase GEP4, mitochondrial (GEP4, YHR100C, P38812); Taz1p (N1NWI7); Cld1p (N1P9W4); Mitochondrial distribution and morphology protein 35 (MDM35, YKL053C-A, O60200); Mitochondrial distribution and morphology protein 10 (MDM10, YAL010C, P18409); Maintenance of mitochondrial morphology protein 1 (MMM1, YLL006W, P41800); Mitochondrial distribution and morphology protein 34 (MDM34, YGL219C, P53083); Phosphatidate cytidylyltransferase, mitochondrial (TAM41, YGR046W, P53230); Protein UPS1, mitochondrial (UPS1, YLR193C, Q05776); Lysophosphatidic acid:oleoyl-CoA acyltransferase 1 (LOA1, YPR139C, Q06508); Mitochondrial distribution and morphology protein 12 (MDM12, YOL009C, Q92328)

Metabolites:
Coenzyme A; Glycerol 3-phosphate; Pyrophosphate; LPA(16:0/0:0); Cytidine triphosphate; Palmityl-CoA; Dihydroxyacetone phosphate; Cytidine monophosphate; NADPH; NADP; hexadec-2-enoyl-CoA; palmitoyl-CoA; hydron; water; phosphate; PA(16:0/16:1(9Z)); CL(10:0/16:0/16:0/30:0); 1-MLCL(0:0/10:0/16:0/16:0); 2-MLCL(10:0/16:0/16:0/0:0); CDP-DG(10:0/16:0); CDP-DG(16:0/30:0); PA(10:0/16:0); PGP(16:0/16:0); PG(16:0/16:0); Glycerone phosphate

Reactions of these enzymes among the pathway's metabolites:
1. PA(10:0/16:0) + Hydrogen Ion + Cytidine triphosphate => Pyrophosphate + CDP-DG(10:0/16:0); enzyme: Phosphatidate cytidylyltransferase (CDS1), Phosphatidate cytidylyltransferase, mitochondrial (TAM41)
2. CDP-DG(10:0/16:0) + Glycerol 3-phosphate => PGP(16:0/16:0) + Hydrogen Ion + Cytidine monophosphate; enzyme: CDP-diacylglycerol--glycerol-3-phosphate 3-phosphatidyltransferase (PGS1)
3. PGP(16:0/16:0) + water => phosphate + PG(16:0/16:0); enzyme: Phosphatidylglycerophosphatase GEP4, mitochondrial (GEP4)
4. PG(16:0/16:0) + CDP-DG(16:0/30:0) => Cytidine monophosphate + Hydrogen Ion + CL(10:0/16:0/16:0/30:0); enzyme: Cardiolipin synthase (CRD1)
5. CL(10:0/16:0/16:0/30:0) => 1-MLCL(0:0/10:0/16:0/16:0); enzyme: Cld1p (N1P9W4)
6. 2-MLCL(10:0/16:0/16:0/0:0) => CL(10:0/16:0/16:0/30:0); enzyme: Taz1p (N1NWI7)

Pathway: Cardiolipin Biosynthesis CL(10:0/16:0/16:0/30:0) (PW005182)